C_difficile_630 (cumbof/muODE): D-sorbitol degradation I
Organism: an organism or community that the file does not name
5 reactions and 4 genes.

- NAD + Sorbitol <-> H+ + NADH + D-Fructose in the cytosol. D-Glucitol:NAD+ 2-oxidoreductase (EC 1.1.1.14), encoded by NC_009089_1_2365 or NC_009089_1_2411 or NC_009089_1_2412 or NC_009089_1_503. KEGG R00875; MetaNetX MNXR104283.
- ATP + D-Fructose -> H+ + ADP + D-fructose-6-phosphate in the cytosol. ATP:D-fructose 6-phosphotransferase (EC 2.7.1.4), no gene assigned. KEGG R00760; MetaNetX MNXR106668.
- ATP + D-Fructose -> H+ + ADP + 6-O-phosphonato-beta-D-fructofuranose in the cytosol. ATP:D-fructose 6-phosphotransferase (EC 2.7.1.4), no gene assigned.
- NAD + L-Iditol <-> H+ + NADH + L-Sorbose in the cytosol. L-iditol:NAD+ 2-oxidoreductase (EC 1.1.1.14), encoded by NC_009089_1_2365 or NC_009089_1_2411 or NC_009089_1_2412 or NC_009089_1_503. KEGG R07145; MetaNetX MNXR110845.
- ATP + FRUCTOSE -> H+ + ADP + 6-O-phosphonato-beta-D-fructofuranose in the cytosol. ATP:D-fructose 6-phosphotransferase (EC 2.7.1.4), no gene assigned.